One subsystem of 1263048.0 (lanl/friendlyNets), a genome-scale metabolic model of Bacteroides intestinalis CAG:315: 14 reactions and 11 genes.
The model file names no subsystems; reactions are grouped by the subsystem or pathway that their identifiers have in BiGG, VMH, KEGG or MetaCyc, so a group may be only a fragment of its pathway.

reaction | equation | compartment | EC | gene rule | PMID
L-Fuculose-1-phosphate lactaldehyde-lyase | L-Fuculose1-phosphate <-> L-Lactaldehyde + Glycerone-phosphate | cytosol | 4.1.2.17 | CDD95520.1 | -
D-Fructose 1-phosphate D-glyceraldehyde-3-phosphate-lyase | D-fructose-1-phosphate <-> D-Glyceraldehyde + Glycerone-phosphate | cytosol | 4.1.2.13 | CDD97437.1 | -
L-Rhamnulose-1-phosphate lactaldehyde-lyase | L-Rhamnulose 1-phosphate <-> Glycerone-phosphate + L-Lactaldehyde | cytosol | 4.1.2.19 | CDD95249.1 | -
GDP-L-fucose:NADP+ 4-oxidoreductase (3,5-epimerizing) | GDP-L-fucose + NADP <-> NADPH + H+ + GDP-4-dehydro-D-rhamnose | cytosol | 1.1.1.271 | CDD91889.1 | -
L-fucose aldose-ketose-isomerase | L-Fucose <-> L-Fuculose | cytosol | 5.3.1.25, 5.3.1.3 | CDD95519.1 | -
L-Rhamnose ketol-isomerase | L-Rhamnose <-> L-Rhamnulose | cytosol | 5.3.1.14 | CDD95245.1 | -
ATP:L-rhamnulose 1-phosphotransferase | L-Rhamnulose + ATP -> L-Rhamnulose 1-phosphate + ADP + H+ | cytosol | 2.7.1.5 | CDD95243.1 | -
L-Rhamnose ketol-isomerase | beta-L-Rhamnose <-> L-Rhamnulose | cytosol | 5.3.1.14 | CDD95245.1 | -
L-Rhamnose ketol-isomerase | alpha-L-Rhamnose <-> L-Rhamnulose | cytosol | 5.3.1.14 | CDD95245.1 | -
D-Mannose 6-phosphate 1,6-phosphomutase | D-mannose-6-phosphate <-> D-Mannose1-phosphate | cytosol | 5.4.2.8 | CDD97094.1 | -
GTP:alpha-D-mannose-1-phosphate guanylyltransferase | D-Mannose1-phosphate + GTP -> PPi + GDP-mannose | cytosol | 2.7.7.13 | CDD97776.1 | -
GDP-mannose 4,6-hydro-lyase (GDP-4-dehydro-6-deoxy-D-mannose-forming) | GDP-mannose -> H2O + GDP-4-dehydro-D-rhamnose | cytosol | 4.2.1.47 | CDD96910.1 or CDD91891.1 | -
GDP:D-mannose-1-phosphate guanylyltransferase | GDP + D-Mannose1-phosphate -> Phosphate + GDP-mannose | cytosol | 2.7.7.22 | CDD97776.1 | -
D-mannose-6-phosphate aldose-ketose-isomerase | D-mannose-6-phosphate -> 6-O-phosphonato-beta-D-fructofuranose | cytosol | 5.3.1.8 | - | -

Genes: CDD96910.1, CDD91891.1, CDD97776.1, CDD95520.1, CDD95243.1, CDD97437.1, CDD91889.1, CDD95519.1, CDD95245.1, CDD95249.1, CDD97094.1

Subsystem: Fructose and mannose metabolism